Glycolysis / Gluconeogenesis in Thermomicrobium roseum (strain ATCC 27502 / DSM 5159 / P-2)
Subsystem of Path2Models BMID000000140558, a genome-scale metabolic model of Thermomicrobium roseum (strain ATCC 27502 / DSM 5159 / P-2). It holds 42 reactions and 76 genes.
The model assigns no subsystems; reactions are grouped by the KEGG pathway of their KEGG reaction, so a group may be only a fragment of its pathway. Arrows are two-way because the pipeline did not curate directions.

1. ATP:D-fructose-6-phosphate 1-phosphotransferase (MNXR39694_i), EC 2.7.1.11
   H(+) + D-fructofuranose 1,6-bisphosphate(4-) + ADP <-> ATP + beta-D-fructofuranose 6-phosphate(2-)  (intracellular)
   Genes: trd_0608 or trd_1096 or trd_0336 or MetaCyc_GI0S_604_MONOMER or MetaCyc_GI0S_1084_MONOMER

2. D-Fructose-1,6-bisphosphate 1-phosphohydrolase (MNXR39683_i), EC 3.1.3.11
   H2O + D-fructofuranose 1,6-bisphosphate(4-) <-> beta-D-fructofuranose 6-phosphate(2-) + phosphate  (intracellular)
   Genes: trd_0336 or trd_0608 or trd_1096 or MetaCyc_GI0S_334_MONOMER

3. alpha-D-Glucose 6-phosphate ketol-isomerase (MNXR35757_i), EC 5.3.1.9
   beta-D-fructofuranose 6-phosphate(2-) <-> alpha-D-glucose 6-phosphate(2-)  (intracellular)
   Genes: trd_1141

4. alpha-D-Glucose 6-phosphate ketol-isomerase (MNXR6501_i), EC 5.1.3.15, 5.3.1.9
   alpha-D-glucose 6-phosphate(2-) <-> beta-D-glucose 6-phosphate(2-)  (intracellular)
   Genes: trd_1141

5. D-glucose-6-phosphate aldose-ketose-isomerase (MNXR31472_i), EC 5.3.1.9
   beta-D-fructofuranose 6-phosphate(2-) <-> beta-D-glucose 6-phosphate(2-)  (intracellular)
   Genes: trd_1141 or MetaCyc_GI0S_1129_MONOMER

6. ATP:beta-D-glucose 6-phosphotransferase (MNXR5673_i), EC 2.7.1.1, 2.7.1.2
   H(+) + beta-D-glucose 6-phosphate(2-) + ADP <-> beta-D-glucose + ATP  (intracellular)
   Genes: trd_0924 or trd_1607 or MetaCyc_GI0S_1593_MONOMER

7. Polyphosphate:D-glucose 6-phosphotransferase (MNXR14975_i), EC 2.7.1.63
   beta-D-glucose + an oligophosphate <-> an oligophosphate + beta-D-glucose 6-phosphate(2-)  (intracellular)
   Genes: trd_0924 or trd_1607

8. Polyphosphate:D-glucose 6-phosphotransferase (MNXR14977_i), EC 2.7.1.63
   an oligophosphate + alpha-D-glucose <-> an oligophosphate + alpha-D-glucose 6-phosphate(2-)  (intracellular)
   Genes: trd_0924 or trd_1607

9. ATP:alpha-D-glucose 6-phosphotransferase (MNXR14890_i), EC 2.7.1.1, 2.7.1.2
   H(+) + alpha-D-glucose 6-phosphate(2-) + ADP <-> ATP + alpha-D-glucose  (intracellular)
   Genes: trd_0924 or trd_1607

10. alpha-D-Glucose 6-phosphate phosphohydrolase (MNXR14892_i), EC 3.1.3.9
   H2O + alpha-D-glucose 6-phosphate(2-) <-> phosphate + alpha-D-glucose  (intracellular)
   Genes: trd_0924 or trd_1607

11. ADP:D-glucose 6-phosphotransferase (MNXR18584_i), EC 2.7.1.147
   H(+) + AMP + alpha-D-glucose 6-phosphate(2-) <-> ADP + alpha-D-glucose  (intracellular)
   Genes: trd_0924 or trd_1607

12. D-glucose 1-epimerase (MNXR6549_i), EC 5.1.3.3
   beta-D-glucose <-> alpha-D-glucose  (intracellular)

13. alpha-D-Glucose 1-phosphate 1,6-phosphomutase (MNXR34277_i), EC 5.4.2.10, 5.4.2.2, 5.4.2.5, 5.4.2.6, 5.4.2.8
   alpha-D-glucose 6-phosphate(2-) <-> alpha-D-glucose 1-phosphate(2-)  (intracellular)
   Genes: MetaCyc_GI0S_1166_MONOMER

14. ADP:D-glucose 6-phosphotransferase (MNXR18585_i), EC 2.7.1.147
   H(+) + AMP + beta-D-glucose 6-phosphate(2-) <-> beta-D-glucose + ADP  (intracellular)
   Genes: trd_0924 or trd_1607

15. ADP:D-fructose-6-phosphate 1-phosphotransferase (MNXR39702_i), EC 2.7.1.146
   H(+) + AMP + D-fructofuranose 1,6-bisphosphate(4-) <-> ADP + beta-D-fructofuranose 6-phosphate(2-)  (intracellular)
   Genes: trd_0336 or trd_0608 or trd_1096

16. ATP:3-phospho-D-glycerate 1-phosphotransferase (MNXR4189_i), EC 2.7.2.3
   3-phosphonato-D-glyceroyl phosphate(4-) + ADP <-> 3-phospho-D-glycerate + ATP  (intracellular)
   Genes: trd_0779 or MetaCyc_GI0S_772_MONOMER

17. 2-Phospho-D-glycerate 2,3-phosphomutase (MNXR4195_i), EC 5.4.2.1, 5.4.2.4
   3-phospho-D-glycerate <-> 2-phospho-D-glycerate  (intracellular)
   Genes: trd_0643 or trd_1065 or MetaCyc_GI0S_638_MONOMER

18. 2-phospho-D-glycerate hydro-lyase (phosphoenolpyruvate-forming) (MNXR1898_i), EC 4.2.1.11
   H2O + phosphoenolpyruvate <-> 2-phospho-D-glycerate  (intracellular)
   Genes: trd_0642 or MetaCyc_GI0S_637_MONOMER

19. D-glyceraldehyde-3-phosphate:ferredoxin oxidoreductase (MNXR8399_i), EC 1.2.7.5, 1.2.7.6
   2 H(+) + 3-phospho-D-glycerate + 2 reduced ferredoxin <-> 2 oxidized ferredoxin + H2O + D-glyceraldehyde 3-phosphate  (intracellular)
   Genes: trd_A0661

20. D-glyceraldehyde-3-phosphate:NAD+ oxidoreductase (phosphorylating) (MNXR2549_i), EC 1.2.1.12, 1.2.1.13, 1.2.1.59
   H(+) + NADH(2-) + 3-phosphonato-D-glyceroyl phosphate(4-) <-> D-glyceraldehyde 3-phosphate + NAD(+) + phosphate  (intracellular)
   Genes: trd_0778 or MetaCyc_GI0S_771_MONOMER

21. D-glyceraldehyde-3-phosphate aldose-ketose-isomerase (MNXR5115_i), EC 5.3.1.1
   glycerone phosphate <-> D-glyceraldehyde 3-phosphate  (intracellular)
   Genes: trd_0780 or MetaCyc_GI0S_773_MONOMER

22. D-glyceraldehyde-3-phosphate:NADP+ oxidoreductase (phosphorylating) (MNXR2550_i), EC 1.2.1.13, 1.2.1.59
   H(+) + 3-phosphonato-D-glyceroyl phosphate(4-) + NADPH <-> NADP(+) + D-glyceraldehyde 3-phosphate + phosphate  (intracellular)
   Genes: trd_0778 or MetaCyc_GI0S_771_MONOMER

23. D-glyceraldehyde 3-phosphate:NADP+ oxidoreductase (MNXR6972_i), EC 1.2.1.9
   H2O + NADP(+) + D-glyceraldehyde 3-phosphate <-> 2 H(+) + 3-phospho-D-glycerate + NADPH  (intracellular)
   Genes: trd_A0661

24. D-fructose-1,6-bisphosphate D-glyceraldehyde-3-phosphate-lyase (glycerone-phosphate-forming) (MNXR2184_i), EC 4.1.2.13
   D-fructofuranose 1,6-bisphosphate(4-) <-> D-glyceraldehyde 3-phosphate + glycerone phosphate  (intracellular)
   Genes: MetaCyc_GI0S_2310_MONOMER or MetaCyc_GI0S_2885_MONOMER or MetaCyc_GI0S_195_MONOMER

25. Acetaldehyde:NADP+ oxidoreductase (MNXR658_i), EC 1.2.1.3, 1.2.1.4, 1.2.1.5
   H2O + NADP(+) + acetaldehyde <-> 2 H(+) + acetate + NADPH  (intracellular)
   Genes: trd_1572 or trd_A0002 or MetaCyc_GI0S_1455_MONOMER

26. Acetaldehyde:NAD+ oxidoreductase (MNXR657_i), EC 1.17.1.4, 1.2.1.18, 1.2.1.19, 1.2.1.21, 1.2.1.22, 1.2.1.24, 1.2.1.28, 1.2.1.3, 1.2.1.31, 1.2.1.32, 1.2.1.36, 1.2.1.39, 1.2.1.41, 1.2.1.46, 1.2.1.47, 1.2.1.48, 1.2.1.5, 1.2.1.69, 1.2.1.8, 1.5.1.12
   H2O + acetaldehyde + NAD(+) <-> 2 H(+) + NADH(2-) + acetate  (intracellular)
   Genes: trd_1572 or trd_A0002 or MetaCyc_GI0S_2036_MONOMER or MetaCyc_GI0S_1812_MONOMER

27. Acetate:CoA ligase (AMP-forming) (MNXR453_i), EC 6.2.1.1
   diphosphate(3-) + AMP + acetyl-CoA(4-) <-> CoA + acetate + ATP  (intracellular)
   Genes: trd_0711 or trd_1117 or trd_1139 or MetaCyc_GI0S_705_MONOMER or MetaCyc_GI0S_1105_MONOMER or MetaCyc_GI0S_1127_MONOMER

28. Acetate:CoA ligase (ADP-forming) (MNXR9724_i), EC 6.2.1.13
   CoA + acetate + ATP <-> acetyl-CoA(4-) + ADP + phosphate  (intracellular)
   Genes: trd_0711 or trd_1117 or trd_1139

29. acetyl-CoA:enzyme N6-(dihydrolipoyl)lysine S-acetyltransferase (MNXR15075_i), EC 2.3.1.12
   dihydrolipoylprotein + acetyl-CoA(4-) <-> CoA + [Dihydrolipoyllysine-residue acetyltransferase] S-acetyldihydrolipoyllysine  (intracellular)
   Genes: trd_1735 or trd_1493 or trd_1494 or trd_1733 or trd_1734 or trd_1807 or trd_1808 or trd_A0486

30. R03270 (MNXR59470_i), EC 1.2.4.1
   H(+) + [Dihydrolipoyllysine-residue acetyltransferase] S-acetyldihydrolipoyllysine + Thiamine diphosphate <-> 2-Hydroxyethyl-ThPP + Enzyme N6-(lipoyl)lysine  (intracellular)
   Genes: trd_1493 or trd_1494 or trd_1733 or trd_1734 or trd_1807 or trd_1808 or trd_1735 or trd_A0486

31. pyruvate:thiamin diphosphate acetaldehydetransferase (decarboxylating) (MNXR59103_i), EC 1.2.4.1, 2.2.1.6, 4.1.1.1
   H(+) + H(+) + pyruvate + Thiamine diphosphate <-> CO(2) + 2-Hydroxyethyl-ThPP  (intracellular)
   Genes: trd_1493 or trd_1494 or trd_1733 or trd_1734 or trd_1807 or trd_1808 or trd_0363 or trd_0559 or trd_0626 or trd_0627 or trd_0821 or trd_0894 or trd_A0158 or trd_A0806 or trd_1735 or trd_A0486 or MetaCyc_GI0S_1721_MONOMER

32. pyruvate:ferredoxin 2-oxidoreductase (CoA-acetylating) (MNXR56605_i), EC 1.2.7.-, 1.2.7.1
   H(+) + CO(2) + reduced ferredoxin + acetyl-CoA(4-) <-> CoA + oxidized ferredoxin + pyruvate  (intracellular)
   Genes: trd_1493 or trd_1494 or trd_1733 or trd_1734 or trd_1735 or trd_1807 or trd_1808 or trd_A0486

33. ATP:pyruvate 2-O-phosphotransferase (MNXR4545_i), EC 2.7.1.40
   pyruvate + ATP <-> H(+) + ADP + phosphoenolpyruvate  (intracellular)
   Genes: trd_1728 or trd_1770 or trd_1681 or trd_A0070 or trd_A0075 or trd_A0779 or trd_A0780 or MetaCyc_GI0S_1715_MONOMER

34. ATP:oxaloacetate carboxy-lyase (transphosphorylating;phosphoenolpyruvate-forming) (MNXR4383_i), EC 4.1.1.49
   CO(2) + ADP + phosphoenolpyruvate <-> ATP + oxaloacetate  (intracellular)
   Genes: trd_1060

35. GTP:oxaloacetate carboxy-lyase (adding GTP;phosphoenolpyruvate-forming) (MNXR55831_i), EC 4.1.1.32
   H(+) + oxaloacetate + GTP <-> CO(2) + GDP(2-) + phosphoenolpyruvate  (intracellular)
   Genes: trd_1060

36. ITP:oxaloacetate carboxy-lyase (adding ITP; phosphoenolpyruvate-forming) (MNXR57656_i), EC 4.1.1.32, 4.1.1.49
   H(+) + CO(2) + phosphoenolpyruvate + IDP <-> ITP(3-) + oxaloacetate  (intracellular)
   Genes: trd_1060

37. (S)-Lactate:NAD+ oxidoreductase (MNXR3215_i), EC 1.1.1.27
   H(+) + NADH(2-) + pyruvate <-> (S)-lactate + NAD(+)  (intracellular)
   Genes: trd_A0844 or MetaCyc_GI0S_913_MONOMER

38. ethanol:NAD+ oxidoreductase (MNXR648_i), EC 1.1.1.1, 1.1.1.6, 1.1.1.71, 1.1.1.78
   H(+) + NADH(2-) + acetaldehyde <-> ethanol + NAD(+)  (intracellular)
   Genes: trd_0582 or trd_0767 or trd_A0539 or trd_A0754 or trd_A0843 or MetaCyc_GI0S_2354_MONOMER or MetaCyc_GI0S_2507_MONOMER or MetaCyc_GI0S_2722_MONOMER

39. Ethanol:NADP+ oxidoreductase (MNXR649_i), EC 1.1.1.1, 1.1.1.184, 1.1.1.191, 1.1.1.2, 1.1.1.21, 1.1.1.215, 1.1.1.263, 1.1.1.265, 1.1.1.283, 1.1.1.71, 1.1.1.72, 1.1.1.79, 1.1.1.91
   H(+) + NADPH + acetaldehyde <-> ethanol + NADP(+)  (intracellular)
   Genes: trd_0582 or trd_0767 or trd_A0539 or trd_A0754 or trd_A0843

40. ethanol:cytochrome c oxidoreductase (MNXR59803_i), EC 1.1.2.8
   2 H(+) + 2 ferrocytochrome c + acetaldehyde <-> 2 ferricytochrome c + ethanol  (intracellular)
   Genes: trd_0582 or trd_0767 or trd_A0539 or trd_A0754 or trd_A0843

41. ethanol:cytochrome c oxidoreductase (MNXR61040_i), EC 1.1.2.7
   2 H(+) + 2 a reduced cytochrome cL + acetaldehyde <-> ethanol + 2 Cytochrome cL  (intracellular)
   Genes: trd_0582 or trd_0767 or trd_A0539 or trd_A0754 or trd_A0843

42. enzyme N6-(dihydrolipoyl)lysine:NAD+ oxidoreductase (MNXR60456_i), EC 1.8.1.4
   H(+) + NADH(2-) + Enzyme N6-(lipoyl)lysine <-> dihydrolipoylprotein + NAD(+)  (intracellular)
   Genes: trd_A0486 or trd_0561 or trd_0562 or trd_1493 or trd_1494 or trd_1733 or trd_1734 or trd_1735 or trd_1807 or trd_1808